698955.3 (emmamglass/bacterialvaginosis_interactions): Pentose and glucuronate interconversions
Organism: Gardnerella vaginalis 55152
4 reactions and 5 genes.
The model file names no subsystems; reactions are grouped by the subsystem or pathway that their identifiers have in BiGG, VMH, KEGG or MetaCyc, so a group may be only a fragment of its pathway.
Identifiers like bad:BAD_0422 are KEGG genes, often of other species, which seem to stand in for this genome's matching genes.

reaction | equation | compartment | EC | gene rule | PMID
D-xylose aldose-ketose-isomerase | alpha-D-Xylose ⇌ D-Lyxulose | cytosol | 5.3.1.5 | bad:BAD_0422 | -
Xylulokinase | ATP + D-Lyxulose ⇌ ADP + H+ + D-Xylulose5-phosphate | cytosol | 2.7.1.17 | bgx:ESN35_08215 | -
2-Dehydro-3-Deoxy-D-Pentonate Glycolaldehyde-Lyase (Pyruvate-Forming) | 2-Dehydro-3-deoxy-D-xylonate ⇌ Pyruvate + Glycolaldehyde | cytosol | 4.1.2.28 | gvh:HMPREF9231_0874 or est:DN752_12410 | -
GALU | UTP + Glucose-1-phosphate ⇌ PPi + UDP-glucose | cytosol | 2.7.7.9 | gvh:HMPREF9231_0746 | -

Genes: bad:BAD_0422, bgx:ESN35_08215, gvh:HMPREF9231_0874, est:DN752_12410, gvh:HMPREF9231_0746